Cysteine and methionine metabolism - Pseudomonas aeruginosa PA1
KEGG pathway paep00270
Organism: Pseudomonas aeruginosa PA1 (Prokaryotes > Bacteria > other Gammaproteobacteria > Pseudomonas)
Projected from a reference pathway through KEGG orthologs, so not all of it need apply to this organism.
Class: Metabolism > Amino acid metabolism

Methionine salvage pathway (module M00034, complete in this genome):
1. L-Methionine => S-Adenosyl-L-methionine. Orthophosphate + Diphosphate + S-Adenosyl-L-methionine <=> ATP + L-Methionine + H2O (R00177, EC 2.5.1.6). Catalysed by S-adenosylmethionine synthetase: PA1S_02760.
2. S-Adenosyl-L-methionine => S-Adenosylmethioninamine. S-Adenosyl-L-methionine + H+ <=> S-Adenosylmethioninamine + CO2 (R00178, EC 4.1.1.50). Catalysed by S-adenosylmethionine decarboxylase: PA1S_03300, PA1S_25875.
3. S-Adenosylmethioninamine => 5'-Methylthioadenosine. S-Adenosylmethioninamine + Putrescine <=> 5'-Methylthioadenosine + Spermidine (R01920, EC 2.5.1.16). Catalysed by spermidine synthase: PA1S_17570, PA1S_25880.
4. 5'-Methylthioadenosine => 5-Methylthio-D-ribose. Reaction R01401. No gene is listed for this step.
5. 5-Methylthio-D-ribose => S-Methyl-5-thio-D-ribose 1-phosphate. Reaction R04143. No gene is listed for this step.
* Alternative to steps 4-5: 5'-Methylthioadenosine => S-Methyl-5-thio-D-ribose 1-phosphate. 5'-Methylthioadenosine + Orthophosphate <=> Adenine + S-Methyl-5-thio-D-ribose 1-phosphate (R01402, EC 2.4.2.28). Catalysed by purine-nucleoside/S-methyl-5'-thioadenosine phosphorylase / adenosine deaminase: PA1S_18685, PA1S_24635.
6. S-Methyl-5-thio-D-ribose 1-phosphate <=> S-Methyl-5-thio-D-ribulose 1-phosphate (R04420, EC 5.3.1.23). Catalysed by methylthioribose-1-phosphate isomerase: PA1S_09535.
7. S-Methyl-5-thio-D-ribulose 1-phosphate => 2,3-Diketo-5-methylthiopentyl-1-phosphate. S-Methyl-5-thio-D-ribulose 1-phosphate <=> 2,3-Diketo-5-methylthiopentyl-1-phosphate + H2O (R07392, EC 4.2.1.109). Catalysed by methylthioribulose-1-phosphate dehydratase: PA1S_17595.
8. 2,3-Diketo-5-methylthiopentyl-1-phosphate => 2-Hydroxy-3-keto-5-methylthiopentenyl-1-phosphate. Reaction R07393. No gene is listed for this step.
9. 2-Hydroxy-3-keto-5-methylthiopentenyl-1-phosphate => 1,2-Dihydroxy-5-(methylthio)pent-1-en-3-one. Reaction R07394. No gene is listed for this step.
* Alternative to steps 8-9: 2,3-Diketo-5-methylthiopentyl-1-phosphate => 1,2-Dihydroxy-5-(methylthio)pent-1-en-3-one. 2,3-Diketo-5-methylthiopentyl-1-phosphate + H2O <=> 1,2-Dihydroxy-5-(methylthio)pent-1-en-3-one + Orthophosphate (R07395, EC 3.1.3.77). Catalysed by enolase-phosphatase E1: PA1S_17585.
10. 1,2-Dihydroxy-5-(methylthio)pent-1-en-3-one => 4-Methylthio-2-oxobutanoic acid. 1,2-Dihydroxy-5-(methylthio)pent-1-en-3-one + Oxygen <=> 4-Methylthio-2-oxobutanoic acid + Formate (R07364, EC 1.13.11.54). Catalysed by 1,2-dihydroxy-3-keto-5-methylthiopentene dioxygenase: PA1S_17590.
11. 4-Methylthio-2-oxobutanoic acid => L-Methionine. 4-Methylthio-2-oxobutanoic acid + L-Glutamate <=> L-Methionine + 2-Oxoglutarate (R07396, EC 2.6.1.57). Catalysed by aromatic-amino-acid transaminase: PA1S_09650.

Methionine degradation (module M00035, complete in this genome):
1. L-Methionine => S-Adenosyl-L-methionine. Reaction R00177 (PA1S_02760), as in step 1 of module M00034.
2. S-Adenosyl-L-methionine => S-Adenosyl-L-homocysteine. S-Adenosyl-L-methionine + DNA cytosine <=> S-Adenosyl-L-homocysteine + 5-Methylcytosine in DNA (R04858, EC 2.1.1.37). Catalysed by DNA (cytosine-5)-methyltransferase 1: PA1S_06825, PA1S_11905.
3. S-Adenosyl-L-homocysteine => L-Homocysteine. S-Adenosyl-L-homocysteine + H2O <=> Adenosine + L-Homocysteine (R00192, EC 3.13.2.1). Catalysed by adenosylhomocysteinase: PA1S_02190.
4. L-Serine + L-Homocysteine => L-Cystathionine. L-Serine + L-Homocysteine <=> L-Cystathionine + H2O (R01290, EC 4.2.1.22). Catalysed by cystathionine beta-synthase: PA1S_02025.

Cysteine biosynthesis, serine => cysteine (module M00021, complete in this genome):
1. L-Serine <=> O-Acetyl-L-serine. L-Serine + Acetyl-CoA <=> O-Acetyl-L-serine + CoA (R00586, EC 2.3.1.30). Catalysed by serine O-acetyltransferase: PA1S_05975.
2. O-Acetyl-L-serine + Hydrogen sulfide => L-Cysteine. O-Acetyl-L-serine + Hydrogen sulfide <=> L-Cysteine + Acetate (R00897, EC 2.5.1.47). Catalysed by cysteine synthase: PA1S_12035.

Methionine biosynthesis, aspartate => homoserine => methionine (module M00017, partly present):
1. L-Aspartate => 4-Phospho-L-aspartate. ATP + L-Aspartate <=> ADP + 4-Phospho-L-aspartate (R00480, EC 2.7.2.4). Catalysed by aspartate kinase: PA1S_21920.
2. 4-Phospho-L-aspartate => L-Aspartate 4-semialdehyde. L-Aspartate 4-semialdehyde + Orthophosphate + NADP+ <=> 4-Phospho-L-aspartate + NADPH + H+ (R02291, EC 1.2.1.11). Catalysed by aspartate-semialdehyde dehydrogenase: PA1S_09780.
3. L-Aspartate 4-semialdehyde <=> L-Homoserine. L-Homoserine + NAD+ <=> L-Aspartate 4-semialdehyde + NADH + H+ (R01773, EC 1.1.1.3). Catalysed by homoserine dehydrogenase: PA1S_06410. Alternatively: L-Homoserine + NADP+ <=> L-Aspartate 4-semialdehyde + NADPH + H+ (R01775, EC 1.1.1.3). Catalysed by homoserine dehydrogenase: PA1S_06410.
4. L-Homoserine <=> O-Succinyl-L-homoserine. Succinyl-CoA + L-Homoserine <=> CoA + O-Succinyl-L-homoserine (R01777, EC 2.3.1.46). Catalysed by homoserine O-acetyltransferase/O-succinyltransferase: metX (PA1S_01975).
5. O-Succinyl-L-homoserine => L-Cystathionine. Reaction R03260. No gene is listed for this step.
6. From the product of step 3: L-Homoserine => O-Phospho-L-homoserine. Reaction R01771. No gene is listed for this step.
7. O-Phospho-L-homoserine => L-Cystathionine. Reaction R13363. No gene is listed for this step.
8. L-Cystathionine => L-Homocysteine. Reaction R01286. No gene is listed for this step.
9. L-Homocysteine => L-Methionine. 5-Methyltetrahydrofolate + L-Homocysteine <=> Tetrahydrofolate + L-Methionine (R00946, EC 2.1.1.13). Catalysed by 5-methyltetrahydrofolate--homocysteine methyltransferase: PA1S_16735. Alternatively: 5-Methyltetrahydropteroyltri-L-glutamate + L-Homocysteine <=> Tetrahydropteroyltri-L-glutamate + L-Methionine (R04405, EC 2.1.1.14). Catalysed by 5-methyltetrahydropteroyltriglutamate--homocysteine methyltransferase: PA1S_16295.

Further reactions:
* L-Cystathionine <=> L-Cysteine. L-Cystathionine + H2O <=> L-Cysteine + Ammonia + 2-Oxobutanoate (R01001, EC 4.4.1.1). Catalysed by cystathionine gamma-lyase: PA1S_02030.
* Methanethiol => L-Methionine. O-Acetyl-L-homoserine + Methanethiol <=> L-Methionine + Acetate (R00651, EC 2.5.1.49). Catalysed by O-acetylhomoserine (thiol)-lyase: PA1S_27245.
* 5'-Methylthioadenosine => 5'-S-Methyl-5'-thioinosine. 5'-Methylthioadenosine + H2O <=> 5'-S-Methyl-5'-thioinosine + Ammonia (R09660, EC 3.5.4.31). Catalysed by 5-methylthioadenosine/S-adenosylhomocysteine deaminase: PA1S_09530.
* 5'-S-Methyl-5'-thioinosine => S-Methyl-5-thio-D-ribose 1-phosphate. 5'-S-Methyl-5'-thioinosine + Orthophosphate <=> Hypoxanthine + S-Methyl-5-thio-D-ribose 1-phosphate (R09668, EC 2.4.2.44). Catalysed by 5'-methylthioinosine phosphorylase: PA1S_10370.
* S-Adenosyl-L-methionine => N-Acyl-L-homoserine lactone + 5'-Methylthioadenosine. Acyl-[acyl-carrier protein] + S-Adenosyl-L-methionine <=> Acyl-carrier protein + 5'-Methylthioadenosine + N-Acyl-L-homoserine lactone (R08940, EC 2.3.1.184). Catalysed by acyl homoserine lactone synthase: PA1S_07935.
* 1,2-Dihydroxy-5-(methylthio)pent-1-en-3-one => 3-(Methylthio)propanoate. 1,2-Dihydroxy-5-(methylthio)pent-1-en-3-one + Oxygen <=> 3-(Methylthio)propanoate + Formate + CO (R07363, EC 1.13.11.53). Catalysed by 1,2-dihydroxy-3-keto-5-methylthiopentene dioxygenase: PA1S_17590.
* S-Inosyl-L-homocysteine => S-Adenosyl-L-homocysteine. S-Adenosyl-L-homocysteine + H2O <=> S-Inosyl-L-homocysteine + Ammonia (R00193, EC 3.5.4.28). Catalysed by 5-methylthioadenosine/S-adenosylhomocysteine deaminase: PA1S_09530.
* L-Homoserine => O-Acetyl-L-homoserine. Acetyl-CoA + L-Homoserine <=> CoA + O-Acetyl-L-homoserine (R01776, EC 2.3.1.31). Catalysed by homoserine O-acetyltransferase/O-succinyltransferase: metX.
* O-Acetyl-L-homoserine => L-Homocysteine. O-Acetyl-L-homoserine + Hydrogen sulfide <=> L-Homocysteine + Acetate (R01287, EC 2.5.1.49). Catalysed by O-acetylhomoserine (thiol)-lyase: PA1S_27245.
* O-Acetyl-L-homoserine => L-Homocysteine. O-Acetyl-L-homoserine + Thiosulfate + Thioredoxin + H+ <=> L-Homocysteine + Sulfite + Thioredoxin disulfide + Acetate (R02026). Catalysed by O-acetylhomoserine (thiol)-lyase: PA1S_27245.
* 2-Oxobutanoate <=> (S)-2-Aminobutanoate. (S)-2-Aminobutanoate + 2-Oxoglutarate <=> 2-Oxobutanoate + L-Glutamate (R10991, EC 2.6.1.42). Catalysed by branched-chain amino acid aminotransferase: PA1S_27185.
* (S)-2-Aminobutanoate => gamma-L-Glutamyl-L-2-aminobutyrate. ATP + L-Glutamate + (S)-2-Aminobutanoate <=> ADP + Orthophosphate + gamma-L-Glutamyl-L-2-aminobutyrate (R10993, EC 6.3.2.2). Catalysed by glutamate---cysteine ligase: PA1S_28160.
* O-Succinyl-L-homoserine => L-Homocysteine. O-Succinyl-L-homoserine + Hydrogen sulfide <=> L-Homocysteine + Succinate (R01288, EC 2.5.1.-). Catalysed by O-succinylhomoserine sulfhydrylase: PA1S_09830.
* L-Cysteine <=> Pyruvate. L-Cysteine + H2O <=> Hydrogen sulfide + Pyruvate + Ammonia (R00782, EC 4.4.1.1, 4.4.1.28). Catalysed by cystathionine gamma-lyase: PA1S_02030; L-cysteine desulfidase: PA1S_20645.
* 3-Sulfino-L-alanine => 3-Sulfinylpyruvate. 3-Sulfino-L-alanine + 2-Oxoglutarate <=> 3-Sulfinylpyruvate + L-Glutamate (R02619, EC 2.6.1.1). Catalysed by aspartate aminotransferase: PA1S_22090.
* Mercaptopyruvate => Pyruvate. Mercaptopyruvate + Thioredoxin <=> Hydrogen sulfide + Pyruvate + Thioredoxin disulfide (R03105, EC 2.8.1.2). Catalysed by thiosulfate/3-mercaptopyruvate sulfurtransferase: PA1S_19445, PA1S_26890.
* L-Cysteine <=> Mercaptopyruvate. L-Cysteine + 2-Oxoglutarate <=> Mercaptopyruvate + Glutamate (R00896, EC 2.6.1.1). Catalysed by aspartate aminotransferase: PA1S_22090.
* L-Cysteate <=> 3-Sulfopyruvate. L-Cysteate + 2-Oxoglutarate <=> 3-Sulfopyruvate + L-Glutamate (R02433, EC 2.6.1.1). Catalysed by aspartate aminotransferase: PA1S_22090.
* L-Cystine => Thiocysteine. L-Cystine + H2O <=> Pyruvate + Ammonia + Thiocysteine (R02408, EC 4.4.1.1). Catalysed by cystathionine gamma-lyase: PA1S_02030.
* L-Serine => Dehydroalanine. L-Serine <=> Dehydroalanine + H2O (R00590, EC 4.3.1.17). Catalysed by L-serine dehydratase: PA1S_13395, PA1S_29075.
* O-Phospho-L-serine <=> 3-Phosphonooxypyruvate. O-Phospho-L-serine + 2-Oxoglutarate <=> 3-Phosphonooxypyruvate + L-Glutamate (R04173, EC 2.6.1.52). Catalysed by phosphoserine aminotransferase: PA1S_09545.
* 3-Phosphonooxypyruvate <=> 3-Phospho-D-glycerate. 3-Phospho-D-glycerate + NAD+ <=> 3-Phosphonooxypyruvate + NADH + H+ (R01513, EC 1.1.1.95). Catalysed by D-3-phosphoglycerate dehydrogenase / 2-oxoglutarate reductase: PA1S_01590.
* O-Phospho-L-serine => L-Cysteine. O-Phospho-L-serine + Hydrogen sulfide <=> L-Cysteine + Orthophosphate (R07274, EC 2.5.1.47). Catalysed by cysteine synthase: PA1S_12035.
* O-Acetyl-L-serine => S-Sulfo-L-cysteine. O-Acetyl-L-serine + Thiosulfate <=> S-Sulfo-L-cysteine + Acetate (R03132, EC 2.5.1.144). Catalysed by S-sulfo-L-cysteine synthase (O-acetyl-L-serine-dependent): PA1S_21760.
* L-Methionine S-oxide => L-Methionine. L-Methionine + Thioredoxin disulfide + H2O <=> L-Methionine S-oxide + Thioredoxin (R02025, EC 1.8.4.14). Catalysed by L-methionine (R)-S-oxide reductase: PA1S_11305.

Modules complete in this genome:
* Cysteine biosynthesis, serine => cysteine (M00021)
* Methionine degradation (M00035)
* Methionine salvage pathway (M00034)
* Cysteine biosynthesis, homocysteine + serine => cysteine (M00338)
